# Carbon metabolism - Zea mays (maize)
KEGG pathway zma01200
Organism: Zea mays (maize) (Eukaryotes > Plants > Monocots > Grass family)
The steps and any description are KEGG's general ones. This genome's genes are matched to them by orthology.
Class: Pathway map

Carbon metabolism is the most basic aspect of life. This map presents an overall view of central carbon metabolism, where the number of carbons is shown for each compound denoted by a circle, excluding a cofactor (CoA, CoM, THF, or THMPT) that is replaced by an asterisk. The map contains carbon utilization pathways of glycolysis (map00010), pentose phosphate pathway (map00030), and citrate cycle (map00020), and six known carbon fixation pathways (map00710 and map00720) as well as some pathways of methane metabolism (map00680). The six carbon fixation pathways are: (1) reductive pentose phosphate cycle (Calvin cycle) in plants and cyanobacteria that perform oxygenic photosynthesis, (2) reductive citrate cycle in photosynthetic green sulfur bacteria and some chemolithoautotrophs, (3) 3-hydroxypropionate bi-cycle in photosynthetic green nonsulfur bacteria, two variants of 4-hydroxybutyrate pathways in Crenarchaeota called (4) hydroxypropionate-hydroxybutyrate cycle and (5) dicarboxylate-hydroxybutyrate cycle, and (6) reductive acetyl-CoA pathway in methanogenic bacteria.

Reductive pentose phosphate cycle (Calvin cycle) (module M00165, complete in this genome)
Step 1: CO2 + D-Ribulose 1,5-bisphosphate => 3-Phospho-D-glycerate. D-Ribulose 1,5-bisphosphate + CO2 + H2O <=> 2 3-Phospho-D-glycerate (R00024, EC 4.1.1.39). Catalysed by ribulose-bisphosphate carboxylase large chain: 103643185, 118473922, 118474331, 118474444, 118474714, 118474757, 118474769, 118474822, 118474841, 118474851, 118476108, 118476417, rbcL (845212); ribulose-bisphosphate carboxylase small chain: 100279574, 542212.
Step 2: 3-Phospho-D-glycerate <=> 3-Phospho-D-glyceroyl phosphate. ATP + 3-Phospho-D-glycerate <=> ADP + 3-Phospho-D-glyceroyl phosphate (R01512, EC 2.7.2.3). Catalysed by phosphoglycerate kinase: 100274579, 100281237, 100381624, 100383528, 103635817.
Step 3: 3-Phospho-D-glyceroyl phosphate <=> D-Glyceraldehyde 3-phosphate. D-Glyceraldehyde 3-phosphate + Orthophosphate + NAD+ <=> 3-Phospho-D-glyceroyl phosphate + NADH + H+ (R01061, EC 1.2.1.12). Catalysed by glyceraldehyde 3-phosphate dehydrogenase (phosphorylating): 100037774, 100191900, 100282981, 542333, 542367, 542718. Alternatively: D-Glyceraldehyde 3-phosphate + Orthophosphate + NADP+ <=> 3-Phospho-D-glyceroyl phosphate + NADPH + H+ (R01063, EC 1.2.1.13). Catalysed by glyceraldehyde-3-phosphate dehydrogenase (NADP+) (phosphorylating): 103641723, 103642790, 109943118, 542290, 542368.
Step 4: D-Glyceraldehyde 3-phosphate <=> Glycerone phosphate (R01015, EC 5.3.1.1). Catalysed by triosephosphate isomerase (TIM): 100191222, 100193000, 100194114, 100272481, 100280823.
Step 5: D-Glyceraldehyde 3-phosphate + Glycerone phosphate <=> D-Fructose 1,6-bisphosphate. D-Fructose 1,6-bisphosphate <=> Glycerone phosphate + D-Glyceraldehyde 3-phosphate (R01068, EC 4.1.2.13). Catalysed by fructose-bisphosphate aldolase, class I: 100272845, 100272913, 100273196, 100274515, 100286050, 100502020, 103653987, 542261.
Step 6: D-Fructose 1,6-bisphosphate => D-Fructose 6-phosphate. D-Fructose 1,6-bisphosphate + H2O <=> D-Fructose 6-phosphate + Orthophosphate (R00762, EC 3.1.3.11). Catalysed by fructose-1,6-bisphosphatase I: 100216767, 100273700, 100281068, 100284739, 103631224.
Step 7: D-Fructose 6-phosphate + D-Glyceraldehyde 3-phosphate <=> D-Erythrose 4-phosphate + D-Xylulose 5-phosphate (R01067, EC 2.2.1.1). Catalysed by transketolase: 100279513, 103646666.
Step 8: D-Erythrose 4-phosphate + Glycerone phosphate => Sedoheptulose 1,7-bisphosphate. Sedoheptulose 1,7-bisphosphate <=> Glycerone phosphate + D-Erythrose 4-phosphate (R01829, EC 4.1.2.13). Catalysed by fructose-bisphosphate aldolase, class I: 100272845, 100272913, 100273196, 100274515, 100286050, 100502020, 103653987, 542261.
Step 9: From the product of step 7: D-Erythrose 4-phosphate + D-Fructose 6-phosphate <=> Sedoheptulose 7-phosphate + D-Glyceraldehyde 3-phosphate. Sedoheptulose 7-phosphate + D-Glyceraldehyde 3-phosphate <=> D-Erythrose 4-phosphate + D-Fructose 6-phosphate (R08575, EC 2.2.1.2). Catalysed by transaldolase: 100192890, 100284080, 100284307.
Step 10: From the product of step 8: Sedoheptulose 1,7-bisphosphate => Sedoheptulose 7-phosphate. Sedoheptulose 1,7-bisphosphate + H2O <=> Sedoheptulose 7-phosphate + Orthophosphate (R01845, EC 3.1.3.37). Catalysed by sedoheptulose-bisphosphatase: shbp1 (100282017).
Step 11: Sedoheptulose 7-phosphate + D-Glyceraldehyde 3-phosphate <=> D-Ribose 5-phosphate + D-Xylulose 5-phosphate (R01641, EC 2.2.1.1). Catalysed by transketolase: 100279513, 103646666.
Step 12: D-Ribose 5-phosphate <=> D-Ribulose 5-phosphate (R01056, EC 5.3.1.6). Catalysed by ribose 5-phosphate isomerase A: 100283465, 100284292, 100284771, 100285298, 103655139.
Step 13: From the product of step 11: D-Xylulose 5-phosphate <=> D-Ribulose 5-phosphate. D-Ribulose 5-phosphate <=> D-Xylulose 5-phosphate (R01529, EC 5.1.3.1). Catalysed by ribulose-phosphate 3-epimerase: 100274365, 100282201, 100283478.
Step 14: D-Ribulose 5-phosphate => D-Ribulose 1,5-bisphosphate. ATP + D-Ribulose 5-phosphate <=> ADP + D-Ribulose 1,5-bisphosphate (R01523, EC 2.7.1.19). Catalysed by phosphoribulokinase: 100279820, 100281866, 100282845.

Photorespiration (module M00532, complete in this genome)
Step 1: D-Ribulose 1,5-bisphosphate => 2-Phosphoglycolate + 3-Phospho-D-glycerate. D-Ribulose 1,5-bisphosphate + Oxygen <=> 3-Phospho-D-glycerate + 2-Phosphoglycolate (R03140, EC 4.1.1.39). Catalysed by ribulose-bisphosphate carboxylase large chain: 103643185, 118473922, 118474331, 118474444, 118474714, 118474757, 118474769, 118474822, 118474841, 118474851, 118476108, 118476417, rbcL; ribulose-bisphosphate carboxylase small chain: 100279574, 542212.
Step 2: 2-Phosphoglycolate => Glycolate. 2-Phosphoglycolate + H2O <=> Glycolate + Orthophosphate (R01334, EC 3.1.3.18). Catalysed by phosphoglycolate phosphatase: 100191272, 100193796.
Step 3: Glycolate + Oxygen <=> Glyoxylate + Hydrogen peroxide (R00475, EC 1.1.3.15). Catalysed by (S)-2-hydroxy-acid oxidase: 100192687, 100193070, 100279535, 100285987.
Step 4: Hydrogen peroxide => Oxygen. 2 Hydrogen peroxide <=> Oxygen + 2 H2O (R00009, EC 1.11.1.6). Catalysed by catalase: 542230, 542369, 542370.
Step 5: From the product of step 3: Glyoxylate + L-Glutamate => 2-Oxoglutarate + Glycine. Glycine + 2-Oxoglutarate <=> Glyoxylate + L-Glutamate (R00372, EC 2.6.1.4, 2.6.1.44). Catalysed by alanine-glyoxylate transaminase / (R)-3-amino-2-methylpropionate-pyruvate transaminase: 100274974, 100279249, 100384690, 103631778; alanine-glyoxylate transaminase / serine-glyoxylate transaminase / serine-pyruvate transaminase: 100281949, 103641813, 103645124, 103645133; glutamate--glyoxylate aminotransferase: 100284842, 100501386.
Alternative to step 5: Glyoxylate => Glycine. L-Alanine + Glyoxylate <=> Pyruvate + Glycine (R00369, EC 2.6.1.44). Catalysed by alanine-glyoxylate transaminase / (R)-3-amino-2-methylpropionate-pyruvate transaminase: 100274974, 100279249, 100384690, 103631778; alanine-glyoxylate transaminase / serine-glyoxylate transaminase / serine-pyruvate transaminase: 100281949, 103641813, 103645124, 103645133; glutamate--glyoxylate aminotransferase: 100284842, 100501386.
Step 6: Glycine => L-Serine. 5,10-Methylenetetrahydrofolate + Glycine + H2O <=> Tetrahydrofolate + L-Serine (R00945, EC 2.1.2.1). Catalysed by glycine hydroxymethyltransferase: 100191532, 100192461, 100286146, 100381786, 118476174.
Step 7: L-Serine + Glyoxylate <=> Hydroxypyruvate + Glycine (R00588, EC 2.6.1.45). Catalysed by alanine-glyoxylate transaminase / serine-glyoxylate transaminase / serine-pyruvate transaminase: 100281949, 103641813, 103645124, 103645133.
Step 8: Hydroxypyruvate => D-Glycerate. D-Glycerate + NAD+ <=> Hydroxypyruvate + NADH + H+ (R01388, EC 1.1.1.29, 1.1.1.81). Catalysed by glycerate dehydrogenase: 100193709; glyoxylate/hydroxypyruvate reductase: 100191765, 100280398, 100280775, 103641421, 103646852. Alternatively: D-Glycerate + NADP+ <=> Hydroxypyruvate + NADPH + H+ (R01392, EC 1.1.1.79, 1.1.1.81). Catalysed by glyoxylate/hydroxypyruvate reductase: 100191765, 100280398, 100280775, 103641421, 103646852; glyoxylate/succinic semialdehyde reductase: 100282207, 103651518.
Step 9: D-Glycerate => 3-Phospho-D-glycerate. ATP + D-Glycerate <=> ADP + 3-Phospho-D-glycerate (R01514, EC 2.7.1.31). Catalysed by D-glycerate 3-kinase: 100274052, 103651345.
Step 10: From the product of step 7: Glycine => Ammonia. Glycine + Tetrahydrofolate + NAD+ <=> 5,10-Methylenetetrahydrofolate + Ammonia + CO2 + NADH + H+ (R01221, EC 1.4.1.27). Catalysed by glycine cleavage system P protein (glycine dehydrogenase): 541946; dihydrolipoyl dehydrogenase: 100381818, 100383599, 100501719, 103650140; glycine cleavage system T protein (aminomethyltransferase): 100279332; glycine cleavage system H protein: 100273340, 100286311, 103638939, 109943263, 541947.

Pentose phosphate pathway (Pentose phosphate cycle) (module M00004, complete in this genome)
Step 1: beta-D-Glucose 6-phosphate => D-Glucono-1,5-lactone 6-phosphate. beta-D-Glucose 6-phosphate + NADP+ <=> D-Glucono-1,5-lactone 6-phosphate + NADPH + H+ (R02736, EC 1.1.1.363, 1.1.1.49). Catalysed by glucose-6-phosphate 1-dehydrogenase: 100279290, 100284317, 100304292, 100383421, 100383765. Alternatively: beta-D-Glucose 6-phosphate + NAD+ <=> D-Glucono-1,5-lactone 6-phosphate + NADH + H+ (R10907, EC 1.1.1.363). Catalysed by glucose-6-phosphate 1-dehydrogenase: 100279290, 100284317, 100304292, 100383421, 100383765.
Step 2: D-Glucono-1,5-lactone 6-phosphate => 6-Phospho-D-gluconate. D-Glucono-1,5-lactone 6-phosphate + H2O <=> 6-Phospho-D-gluconate (R02035, EC 3.1.1.31). Catalysed by 6-phosphogluconolactonase: 100282975, 100285062, 100285593, 100285843.
Step 3: 6-Phospho-D-gluconate => D-Ribulose 5-phosphate. 6-Phospho-D-gluconate + NADP+ <=> D-Ribulose 5-phosphate + CO2 + NADPH + H+ (R01528, EC 1.1.1.44). Catalysed by 6-phosphogluconate dehydrogenase: 100856973, 541699, 541700. Alternatively: 6-Phospho-D-gluconate + NAD+ <=> D-Ribulose 5-phosphate + CO2 + NADH + H+ (R10221, EC 1.1.1.343). Catalysed by 6-phosphogluconate dehydrogenase: 100856973, 541699, 541700.
Step 4: D-Ribulose 5-phosphate <=> D-Xylulose 5-phosphate. Reaction R01529 (100274365, 100282201, 100283478), as in step 13 of module M00165.
Step 5: From the product of step 3: D-Ribulose 5-phosphate <=> D-Ribose 5-phosphate. Reaction R01056 (100283465, 100284292, 100284771, 100285298, 103655139), as in step 12 of module M00165.
Step 6: D-Ribose 5-phosphate + D-Xylulose 5-phosphate <=> Sedoheptulose 7-phosphate + D-Glyceraldehyde 3-phosphate. Reaction R01641 (100279513, 103646666), as in step 11 of module M00165.
Step 7: Sedoheptulose 7-phosphate + D-Glyceraldehyde 3-phosphate <=> D-Erythrose 4-phosphate + D-Fructose 6-phosphate. Reaction R08575 (100192890, 100284080, 100284307), as in step 9 of module M00165.
Step 8: D-Erythrose 4-phosphate + D-Xylulose 5-phosphate <=> D-Fructose 6-phosphate + D-Glyceraldehyde 3-phosphate. Reaction R01067 (100279513, 103646666), as in step 7 of module M00165.
Step 9: D-Fructose 6-phosphate <=> alpha-D-Glucose 6-phosphate. alpha-D-Glucose 6-phosphate <=> D-Fructose 6-phosphate (R13199, EC 5.3.1.9). Catalysed by glucose-6-phosphate isomerase: 100281592, 100382805, 542313.
Step 10: alpha-D-Glucose 6-phosphate <=> beta-D-Glucose 6-phosphate (R02739, EC 5.3.1.9). Catalysed by glucose-6-phosphate isomerase: 100281592, 100382805, 542313.

Glycolysis (Embden-Meyerhof pathway), glucose => pyruvate (module M00001, complete in this genome)
Step 1: alpha-D-Glucose => alpha-D-Glucose 6-phosphate. ATP + alpha-D-Glucose <=> ADP + alpha-D-Glucose 6-phosphate (R01786, EC 2.7.1.1). Catalysed by hexokinase: 100170246, 100192075, 100279587, 100283735, 100285932, 103636300, 103650768, 103651223, 542510.
Step 2: alpha-D-Glucose 6-phosphate <=> D-Fructose 6-phosphate. Reaction R13199 (100281592, 100382805, 542313), as in step 9 of module M00004.
Step 3: D-Fructose 6-phosphate => D-Fructose 1,6-bisphosphate. ATP + D-Fructose 6-phosphate <=> ADP + D-Fructose 1,6-bisphosphate (R00756, EC 2.7.1.11). Catalysed by 6-phosphofructokinase 1: 100191982, 100192478, 100279231, 100280694, 100281464, 100281585, 100281688, 100285548, 103629493, 103630144, 103630633, 103647427.
Step 4: D-Fructose 1,6-bisphosphate <=> Glycerone phosphate + D-Glyceraldehyde 3-phosphate. Reaction R01068 (100272845, 100272913, 100273196, 100274515, 100286050, 100502020, 103653987, 542261), as in step 5 of module M00165.
Step 5: Glycerone phosphate <=> D-Glyceraldehyde 3-phosphate. Reaction R01015 (100191222, 100193000, 100194114, 100272481, 100280823), as in step 4 of module M00165.
Step 6: D-Glyceraldehyde 3-phosphate <=> 3-Phospho-D-glyceroyl phosphate. Reaction R01061 (100037774, 100191900, 100282981, 542333, 542367, 542718), as in step 3 of module M00165. Alternatively: Reaction R01063 (103641723, 103642790, 109943118, 542290, 542368), as in step 3 of module M00165.
Step 7: 3-Phospho-D-glyceroyl phosphate <=> 3-Phospho-D-glycerate. Reaction R01512 (100274579, 100281237, 100381624, 100383528, 103635817), as in step 2 of module M00165.
Step 8: 3-Phospho-D-glycerate <=> 2-Phospho-D-glycerate. 2-Phospho-D-glycerate <=> 3-Phospho-D-glycerate (R01518, EC 5.4.2.11, 5.4.2.12). Catalysed by 2,3-bisphosphoglycerate-dependent phosphoglycerate mutase: 100191671, 103644703; 2,3-bisphosphoglycerate-independent phosphoglycerate mutase: 100381658, 103634611, 103651775, 542578; 2,3-bisphosphoglycerate-dependent phosphoglycerate mutase: 100284555.
Step 9: 2-Phospho-D-glycerate <=> Phosphoenolpyruvate. 2-Phospho-D-glycerate <=> Phosphoenolpyruvate + H2O (R00658, EC 4.2.1.11). Catalysed by enolase 1/2/3: 100274470, 100283280, 100502326, 103631112, eno2 (542316), 732811.
Step 10: Phosphoenolpyruvate => Pyruvate. ATP + Pyruvate <=> ADP + Phosphoenolpyruvate (R00200, EC 2.7.1.40). Catalysed by pyruvate kinase: 100191365, 100191614, 100193244, 100272951, 100272999, 100273990, 100282820, 100283452, 100283899, 103644177, 542177, 606466.

Citrate cycle (TCA cycle, Krebs cycle) (module M00009, complete in this genome)
Step 1: Acetyl-CoA + Oxaloacetate <=> Citrate. Citrate + CoA <=> Acetyl-CoA + H2O + Oxaloacetate (R00351, EC 2.3.3.1). Catalysed by citrate synthase: 100194338, 100275174, 100279573, 100280203.
Step 2: Citrate => Isocitrate. Citrate <=> cis-Aconitate + H2O (R01325, EC 4.2.1.3). Catalysed by aconitate hydratase: 100216599, 100281040, 100304277, 100304315, 103646899, 103647708. Then: Isocitrate <=> cis-Aconitate + H2O (R01900, EC 4.2.1.3). Catalysed by aconitate hydratase: 100216599, 100281040, 100304277, 100304315, 103646899, 103647708. Alternatively: Citrate <=> Isocitrate (R01324, EC 4.2.1.3). Catalysed by aconitate hydratase: 100216599, 100281040, 100304277, 100304315, 103646899, 103647708.
Step 3: Isocitrate => 2-Oxoglutarate. Isocitrate + NADP+ <=> Oxalosuccinate + NADPH + H+ (R01899, EC 1.1.1.42). Catalysed by isocitrate dehydrogenase: 100191657, 100217128, 100272371, 100274592, 103633296. Then: Oxalosuccinate <=> 2-Oxoglutarate + CO2 (R00268, EC 1.1.1.42). Catalysed by isocitrate dehydrogenase: 100191657, 100217128, 100272371, 100274592, 103633296. Alternatively: Isocitrate + NADP+ <=> 2-Oxoglutarate + CO2 + NADPH + H+ (R00267, EC 1.1.1.42). Catalysed by isocitrate dehydrogenase: 100191657, 100217128, 100272371, 100274592, 103633296. Alternatively: Isocitrate + NAD+ <=> 2-Oxoglutarate + CO2 + NADH + H+ (R00709, EC 1.1.1.41). Catalysed by isocitrate dehydrogenase (NAD+): 100191841, 100272953, 100274026, 100283574, 542698.
Step 4: 2-Oxoglutarate + Enzyme N6-(lipoyl)lysine => [Dihydrolipoyllysine-residue succinyltransferase] S-succinyldihydrolipoyllysine. 2-Oxoglutarate + Thiamin diphosphate <=> 3-Carboxy-1-hydroxypropyl-ThPP + CO2 (R00621, EC 1.2.4.2). Catalysed by 2-oxoglutarate dehydrogenase E1 component: 100383412, 100383579, 100383847. Then: 3-Carboxy-1-hydroxypropyl-ThPP + Enzyme N6-(lipoyl)lysine <=> [Dihydrolipoyllysine-residue succinyltransferase] S-succinyldihydrolipoyllysine + Thiamin diphosphate (R03316, EC 1.2.4.2). Catalysed by 2-oxoglutarate dehydrogenase E1 component: 100383412, 100383579, 100383847. Alternatively: 2-Oxoglutarate + Enzyme N6-(lipoyl)lysine <=> [Dihydrolipoyllysine-residue succinyltransferase] S-succinyldihydrolipoyllysine + CO2 (R01700, EC 1.2.4.2). Catalysed by 2-oxoglutarate dehydrogenase E1 component: 100383412, 100383579, 100383847.
Step 5: [Dihydrolipoyllysine-residue succinyltransferase] S-succinyldihydrolipoyllysine => Succinyl-CoA + Enzyme N6-(dihydrolipoyl)lysine. Succinyl-CoA + Enzyme N6-(dihydrolipoyl)lysine <=> CoA + [Dihydrolipoyllysine-residue succinyltransferase] S-succinyldihydrolipoyllysine (R02570, EC 2.3.1.61). Catalysed by 2-oxoglutarate dehydrogenase E2 component (dihydrolipoamide succinyltransferase): 100280624, 100284269.
Step 6: Enzyme N6-(dihydrolipoyl)lysine => Enzyme N6-(lipoyl)lysine. Enzyme N6-(dihydrolipoyl)lysine + NAD+ <=> Enzyme N6-(lipoyl)lysine + NADH + H+ (R07618, EC 1.8.1.4). Catalysed by dihydrolipoyl dehydrogenase: 100381818, 100383599, 100501719, 103650140.
Step 7: Succinyl-CoA <=> Succinate. GTP + Succinate + CoA <=> GDP + Orthophosphate + Succinyl-CoA (R00432, EC 6.2.1.4). Catalysed by succinyl-CoA synthetase alpha subunit: 100216609, 100283329; succinyl-CoA synthetase beta subunit: 100284286, 100284826. Alternatively: ITP + Succinate + CoA <=> IDP + Orthophosphate + Succinyl-CoA (R00727, EC 6.2.1.4). Catalysed by succinyl-CoA synthetase alpha subunit: 100216609, 100283329; succinyl-CoA synthetase beta subunit: 100284286, 100284826.
Step 8: Succinate <=> Fumarate. Quinone + Succinate <=> Hydroquinone + Fumarate (R02164, EC 1.3.5.1). Catalysed by succinate dehydrogenase (ubiquinone) flavoprotein subunit: 100279930, 100280324; succinate dehydrogenase (ubiquinone) iron-sulfur subunit: 100216648, 100502233, 103653238, 109944584, 115874042; succinate dehydrogenase (ubiquinone) cytochrome b560 subunit: 100281355, 100283351; succinate dehydrogenase (ubiquinone) subunit 4: 100274754, 100277027.
Step 9: Fumarate <=> (S)-Malate. (S)-Malate <=> Fumarate + H2O (R01082, EC 4.2.1.2). Catalysed by fumarate hydratase, class II: 100279871.
Step 10: (S)-Malate <=> Oxaloacetate. (S)-Malate + NAD+ <=> Oxaloacetate + NADH + H+ (R00342, EC 1.1.1.37). Catalysed by malate dehydrogenase: 100280767, 103633793, 103648465, 542598; malate dehydrogenase: 100193491, 100193663, 100193743, 100272900, 100273428, 100274264, 100282134, 107305678.

C4-dicarboxylic acid cycle, NAD - malic enzyme type (module M00171, complete in this genome)
Step 1: Phosphoenolpyruvate => Oxaloacetate. Orthophosphate + Oxaloacetate <=> H2O + Phosphoenolpyruvate + CO2 (R00345, EC 4.1.1.31). Catalysed by phosphoenolpyruvate carboxylase: 100191460, 100384708, 103649899, 542372, 542393, 542479.
Step 2: Oxaloacetate <=> L-Aspartate. L-Aspartate + 2-Oxoglutarate <=> Oxaloacetate + L-Glutamate (R00355, EC 2.6.1.1). Catalysed by aspartate aminotransferase, cytoplasmic: 100273311; aspartate aminotransferase, mitochondrial: 100274119.
Step 3: L-Aspartate <=> Oxaloacetate. Reaction R00355 (100273311, 100274119), as in step 2 of module M00171.
Step 4: Oxaloacetate <=> (S)-Malate. Reaction R00342 (100280767, 103633793, 103648465, 542598, 100193491, 100193663, 100193743, 100272900, 100273428, 100274264, 100282134, 107305678), as in step 10 of module M00009.
Step 5: (S)-Malate <=> Pyruvate. (S)-Malate + NAD+ <=> Pyruvate + CO2 + NADH + H+ (R00214, EC 1.1.1.39). Catalysed by malate dehydrogenase (decarboxylating): 100191942, 100501486.
Step 6: Pyruvate <=> L-Alanine. L-Alanine + 2-Oxoglutarate <=> Pyruvate + L-Glutamate (R00258, EC 2.6.1.2). Catalysed by alanine transaminase: 100193705, 100216685, 100279149, 100280822, 100282849, 100384793; glutamate--glyoxylate aminotransferase: 100284842, 100501386.
Step 7: L-Alanine <=> Pyruvate. Reaction R00258 (100193705, 100216685, 100279149, 100280822, 100282849, 100384793, 100284842, 100501386), as in step 6 of module M00171.
Step 8: Pyruvate => Phosphoenolpyruvate. ATP + Pyruvate + Orthophosphate <=> AMP + Phosphoenolpyruvate + Diphosphate (R00206, EC 2.7.9.1). Catalysed by pyruvate, orthophosphate dikinase: 103635678, 542759.

Glyoxylate cycle (module M00012, complete in this genome)
Step 1: Acetyl-CoA + Oxaloacetate <=> Citrate. Reaction R00351 (100194338, 100275174, 100279573, 100280203), as in step 1 of module M00009.
Step 2: Citrate => cis-Aconitate. Reaction R01325 (100216599, 100281040, 100304277, 100304315, 103646899, 103647708), as in step 2 of module M00009.
Step 3: cis-Aconitate => Isocitrate. Reaction R01900 (100216599, 100281040, 100304277, 100304315, 103646899, 103647708), as in step 2 of module M00009.
Step 4: Isocitrate => Glyoxylate. Isocitrate <=> Succinate + Glyoxylate (R00479, EC 4.1.3.1). Catalysed by isocitrate/methylisocitrate lyase: 103633249.
Step 5: Acetyl-CoA + Glyoxylate <=> (S)-Malate. (S)-Malate + CoA <=> Acetyl-CoA + H2O + Glyoxylate (R00472, EC 2.3.3.9). Catalysed by malate synthase: 542252.
Step 6: (S)-Malate <=> Oxaloacetate. Reaction R00342 (100280767, 103633793, 103648465, 542598, 100193491, 100193663, 100193743, 100272900, 100273428, 100274264, 100282134, 107305678), as in step 10 of module M00009.

C4-dicarboxylic acid cycle, NADP - malic enzyme type (module M00172, complete in this genome)
Step 1: Phosphoenolpyruvate => Oxaloacetate. Reaction R00345 (100191460, 100384708, 103649899, 542372, 542393, 542479), as in step 1 of module M00171.
Step 2: Oxaloacetate <=> (S)-Malate. (S)-Malate + NADP+ <=> Oxaloacetate + NADPH + H+ (R00343, EC 1.1.1.82). Catalysed by malate dehydrogenase (NADP+): 542374.
Step 3: (S)-Malate <=> Pyruvate + CO2. (S)-Malate + NADP+ <=> Pyruvate + CO2 + NADPH + H+ (R00216, EC 1.1.1.40). Catalysed by malate dehydrogenase (oxaloacetate-decarboxylating)(NADP+): 100284598, 100286036, 103635691, 109939197, 542209, 542233, 542331.
Step 4: Pyruvate => Phosphoenolpyruvate. Reaction R00206 (103635678, 542759), as in step 8 of module M00171.

Glycine cleavage system (module M00621, complete in this genome)
Step 1: Glycine + Lipoylprotein <=> [Protein]-S8-aminomethyldihydrolipoyllysine + CO2 (R03425, EC 1.4.4.2). Catalysed by glycine cleavage system P protein (glycine dehydrogenase): 541946.
Step 2: [Protein]-S8-aminomethyldihydrolipoyllysine + Tetrahydrofolate <=> Dihydrolipoylprotein + 5,10-Methylenetetrahydrofolate + Ammonia (R04125, EC 2.1.2.10). Catalysed by glycine cleavage system T protein (aminomethyltransferase): 100279332.
Step 3: Dihydrolipoylprotein => Lipoylprotein. Dihydrolipoylprotein + NAD+ <=> Lipoylprotein + NADH + H+ (R03815, EC 1.8.1.4). Catalysed by dihydrolipoyl dehydrogenase: 100381818, 100383599, 100501719, 103650140.
Step 4: From the substrate of step 2: Glycine + Tetrahydrofolate => Ammonia + 5,10-Methylenetetrahydrofolate. Reaction R01221 (541946, 100381818, 100383599, 100501719, 103650140, 100279332, 100273340, 100286311, 103638939, 109943263, 541947), as in step 10 of module M00532.

Serine biosynthesis, glycerate-3P => serine (module M00020, complete in this genome)
Step 1: 3-Phospho-D-glycerate => 3-Phosphonooxypyruvate. 3-Phospho-D-glycerate + NAD+ <=> 3-Phosphonooxypyruvate + NADH + H+ (R01513, EC 1.1.1.95). Catalysed by D-3-phosphoglycerate dehydrogenase / 2-oxoglutarate reductase: 100280688, 100280735, 100281928, 103645840.
Step 2: 3-Phosphonooxypyruvate => O-Phospho-L-serine. O-Phospho-L-serine + 2-Oxoglutarate <=> 3-Phosphonooxypyruvate + L-Glutamate (R04173, EC 2.6.1.52). Catalysed by phosphoserine aminotransferase: 100284817.
Step 3: O-Phospho-L-serine => L-Serine. O-Phospho-L-serine + H2O <=> L-Serine + Orthophosphate (R00582, EC 3.1.3.3). Catalysed by phosphoserine phosphatase: 100285190.

Cysteine biosynthesis, serine => cysteine (module M00021, complete in this genome)
Step 1: L-Serine => O-Acetyl-L-serine. L-Serine + Acetyl-CoA <=> O-Acetyl-L-serine + CoA (R00586, EC 2.3.1.30). Catalysed by serine O-acetyltransferase: 103631673, 541958, 541959, 542499.
Step 2: O-Acetyl-L-serine + Hydrogen sulfide => L-Cysteine. O-Acetyl-L-serine + Hydrogen sulfide <=> L-Cysteine + Acetate (R00897, EC 2.5.1.47). Catalysed by cysteine synthase: 100193476, 100216991, 100272829, 100280321, 100502310, 103638079, 103646469, 109939155, 109942192, 542438; L-3-cyanoalanine synthase/ cysteine synthase: 100216722.

Malonate semialdehyde pathway, propanoyl-CoA => acetyl-CoA (module M00013, partly present)
Step 1: Propanoyl-CoA => Propenoyl-CoA. Propanoyl-CoA + Oxygen <=> Propenoyl-CoA + Hydrogen peroxide (R12356, EC 1.3.3.6). Catalysed by acyl-CoA oxidase: 100282107, 100283936, 100382424.
Step 2: Propenoyl-CoA => 3-Hydroxypropionyl-CoA. Reaction R03045. No gene is listed for this step.
Step 3: 3-Hydroxypropionyl-CoA => 3-Hydroxypropanoate. 3-Hydroxypropanoate + CoA <=> 3-Hydroxypropionyl-CoA + H2O (R03158, EC 3.1.2.4). Catalysed by 3-hydroxyisobutyryl-CoA hydrolase: 100272777, 100283469, 100283686, 100283920, 100382650, 103648212, 103648215, 103649476.
Step 4: 3-Hydroxypropanoate => 3-Oxopropanoate. 3-Hydroxypropanoate + NAD+ <=> 3-Oxopropanoate + NADH + H+ (R01608, EC 1.1.1.59). Catalysed by 3-hydroxyisobutyrate/3-hydroxypropionate dehydrogenase: 100283587.
Step 5: 3-Oxopropanoate => Acetyl-CoA. 3-Oxopropanoate + CoA + NAD+ <=> Acetyl-CoA + CO2 + NADH + H+ (R00705, EC 1.2.1.18, 1.2.1.27). Catalysed by malonate-semialdehyde dehydrogenase (acetylating) / methylmalonate-semialdehyde dehydrogenase: 100274311. Alternatively: 3-Oxopropanoate + CoA + NADP+ <=> Acetyl-CoA + CO2 + NADPH + H+ (R00706, EC 1.2.1.18). Catalysed by malonate-semialdehyde dehydrogenase (acetylating) / methylmalonate-semialdehyde dehydrogenase: 100274311.

Further reactions
Succinate semialdehyde <=> 4-Hydroxybutanoic acid. 4-Hydroxybutanoic acid + NADP+ <=> Succinate semialdehyde + H+ + NADPH (R09281, EC 1.1.1.-). Catalysed by glyoxylate/succinic semialdehyde reductase: 100282207, 103651518.
Acetoacetyl-CoA <=> Acetyl-CoA. 2 Acetyl-CoA <=> CoA + Acetoacetyl-CoA (R00238, EC 2.3.1.9). Catalysed by acetyl-CoA C-acetyltransferase: 100274017, 100282283, 101202696, 103640265.
Acetate => Acetyl-CoA. ATP + Acetate + CoA <=> AMP + Diphosphate + Acetyl-CoA (R00235, EC 6.2.1.1). Catalysed by acetyl-CoA synthetase: 100279194, 103646525; acetate/butyrate---CoA ligase: 100191849, 100281089.
Formate + Tetrahydrofolate => 10-Formyltetrahydrofolate. Tetrahydrofolate + Formate + ATP <=> ADP + Orthophosphate + 10-Formyltetrahydrofolate (R00943, EC 6.3.4.3). Catalysed by formate--tetrahydrofolate ligase: 541944.
5,10-Methylenetetrahydrofolate => 5-Methyltetrahydrofolate. 5-Methyltetrahydrofolate + NAD+ <=> 5,10-Methylenetetrahydrofolate + NADH + H+ (R07168, EC 1.5.1.54). Catalysed by methylenetetrahydrofolate reductase (NADH): 118474709, 541794.
Oxaloacetate => Phosphoenolpyruvate. ATP + Oxaloacetate <=> ADP + Phosphoenolpyruvate + CO2 (R00341, EC 4.1.1.49). Catalysed by phosphoenolpyruvate carboxykinase (ATP): 100279748, 541622.
D-Ribose 5-phosphate <=> 5-Phospho-alpha-D-ribose 1-diphosphate. ATP + D-Ribose 5-phosphate <=> AMP + 5-Phospho-alpha-D-ribose 1-diphosphate (R01049, EC 2.7.6.1). Catalysed by ribose-phosphate pyrophosphokinase: 100272744, 100279628.
2-Oxoglutarate <=> L-Glutamate. L-Glutamate + NADP+ + H2O <=> 2-Oxoglutarate + Ammonia + NADPH + H+ (R00248, EC 1.4.1.3). Catalysed by glutamate dehydrogenase (NAD(P)+): 100193614, 542220.
Pyruvate => Acetyl-CoA. Pyruvate + CoA + NAD+ <=> Acetyl-CoA + CO2 + NADH + H+ (R00209, EC 1.2.1.104). Catalysed by pyruvate dehydrogenase E1 component subunit alpha: 100272256, 100272834, 100283889, 732791; pyruvate dehydrogenase E1 component subunit beta: 100282233, 100284103, 541705, 542483, 542607; dihydrolipoyl dehydrogenase: 100381818, 100383599, 100501719, 103650140; pyruvate dehydrogenase E2 component (dihydrolipoyllysine-residue acetyltransferase): 100192900, 100272519, 100274483, 100279373, 100284493, 100285796, 103644210, 541781.
Butanoyl-CoA => Crotonoyl-CoA. Butanoyl-CoA + FAD <=> FADH2 + Crotonoyl-CoA (R01175, EC 1.3.3.6). Catalysed by acyl-CoA oxidase: 100282107, 100283936, 100382424.
(S)-3-Hydroxybutanoyl-CoA <=> Acetoacetyl-CoA. (S)-3-Hydroxybutanoyl-CoA + NADP+ <=> Acetoacetyl-CoA + NADPH + H+ (R01976, EC 1.1.1.157). Catalysed by 3-hydroxybutyryl-CoA dehydrogenase: 100191282.
D-Glyceraldehyde 3-phosphate => 3-Phospho-D-glycerate. D-Glyceraldehyde 3-phosphate + NADP+ + H2O <=> 3-Phospho-D-glycerate + NADPH + H+ (R01058, EC 1.2.1.9). Catalysed by glyceraldehyde-3-phosphate dehydrogenase (NADP+): 542583.
2-Oxoglutarate => Succinyl-CoA. 2-Oxoglutarate + CoA + NAD+ <=> Succinyl-CoA + CO2 + NADH + H+ (R08549, EC 1.2.1.105). Catalysed by 2-oxoglutarate dehydrogenase E1 component: 100383412, 100383579, 100383847; dihydrolipoyl dehydrogenase: 100381818, 100383599, 100501719, 103650140; 2-oxoglutarate dehydrogenase E2 component (dihydrolipoamide succinyltransferase): 100280624, 100284269.
alpha-D-Glucose 6-phosphate <=> beta-D-Fructose 6-phosphate (R02740, EC 5.3.1.9). Catalysed by glucose-6-phosphate isomerase: 100281592, 100382805, 542313.
L-Serine => Ammonia + Pyruvate. L-Serine <=> Pyruvate + Ammonia (R00220, EC 4.3.1.19). Catalysed by threonine dehydratase: 103625947, 103643901.
Formate => CO2. Formate + NAD+ <=> H+ + CO2 + NADH (R00519, EC 1.17.1.9). Catalysed by formate dehydrogenase: 103626385, 103627631, 103628127, 103636074, 103638381, 103654936, 542657.
D-Gluconic acid => 6-Phospho-D-gluconate. ATP + D-Gluconic acid <=> ADP + 6-Phospho-D-gluconate (R01737, EC 2.7.1.12). Catalysed by gluconokinase: 100382228.
Formaldehyde => Formate. S-Formylglutathione + H2O <=> Formate + Glutathione (R00527, EC 3.1.2.12). Catalysed by S-formylglutathione hydrolase: 100282053.
Formaldehyde => Formate. S-(Hydroxymethyl)glutathione + NAD+ <=> S-Formylglutathione + NADH + H+ (R06983, EC 1.1.1.284). Catalysed by S-(hydroxymethyl)glutathione dehydrogenase / alcohol dehydrogenase: 100193894, 100273217, 542459.
Formamide => Formate + Ammonia. Formamide + H2O <=> Formate + Ammonia (R00524, EC 3.5.1.49). Catalysed by formamidase: 100217054, 100274074, 100381446, 103635347.

Other genes on the map
100191469: Acyl-coenzyme
100285661: acyl-coenzyme
103652794: acyl-coenzyme

Modules complete in this genome
Serine biosynthesis, glycerate-3P => serine (M00020)
Cysteine biosynthesis, serine => cysteine (M00021)
Citrate cycle, first carbon oxidation, oxaloacetate => 2-oxoglutarate (M00010)
Citrate cycle, second carbon oxidation, 2-oxoglutarate => oxaloacetate (M00011)
Glyoxylate cycle (M00012)
Glycolysis, core module involving three-carbon compounds (M00002)
Pentose phosphate pathway (Pentose phosphate cycle) (M00004)
PRPP biosynthesis, ribose-5P => PRPP (M00005)
Pentose phosphate pathway, oxidative phase, glucose-6P => ribulose-5P (M00006)
Glycolysis (Embden-Meyerhof pathway), glucose => pyruvate (M00001)
Pentose phosphate pathway, non-oxidative phase, fructose-6P => ribose-5P (M00007)
Citrate cycle (TCA cycle, Krebs cycle) (M00009)
C4-dicarboxylic acid cycle, phosphoenolpyruvate carboxykinase type (M00170)
C4-dicarboxylic acid cycle, NAD - malic enzyme type (M00171)
C4-dicarboxylic acid cycle, NADP - malic enzyme type (M00172)
Glycine cleavage system (M00621)
Photorespiration (M00532)
CAM (Crassulacean acid metabolism), dark (M00168)
Pyruvate oxidation, pyruvate => acetyl-CoA (M00307)
Reductive pentose phosphate cycle (Calvin cycle) (M00165)
CAM (Crassulacean acid metabolism), light (M00169)
